# Nucleotide excision repair - Helicobacter pylori P12
KEGG pathway hpp03420
Organism: Helicobacter pylori P12 (Prokaryotes > Bacteria > Campylobacterota > Helicobacter)
Derived from the reference map by orthology, which does not show that the pathway is active here.
Class: Genetic Information Processing > Replication and repair

[Genes]
  mfd (HPP12_1543): transcription-repair coupling factor [K03723; EC 5.6.2.4]
  uvrA (HPP12_0716): excinuclease ABC subunit A [K03701]
  uvrB (HPP12_1079): excinuclease ABC subunit B [K03702]
  uvrC (HPP12_0828): excinuclease ABC subunit C [K03703]
  rep (HPP12_0909): Rep helicase [K03657; EC 5.6.2.4]
  HPP12_1456: DNA helicase II [K03657; EC 5.6.2.4]
  ligA (HPP12_0624): DNA ligase [K01972; EC 6.5.1.2]
